Reactions with no subsystem in Prevotella sp. 885 (metagenomic species pangenome msp_0229) (part 2 of 3)
Subsystem of Gut microbiome atlas model msp_0229, a genome-scale metabolic model of Prevotella sp. 885 (metagenomic species pangenome msp_0229). It holds 548 reactions.

167. anteisoheptadecanoyl-phosphatidate cytidylyltransferase (rxn10221), EC 2.7.7.41
   CTP + 1,2-dianteisoheptadecanoyl-sn-glycerol 3-phosphate <=> PPi + CDP-1,2-dianteisoheptadecanoylglycerol  (cytosol)

168. anteisoheptadecanoyl-CDPdiacylglycerol-serine O-phosphatidyltransferase (rxn10227), EC 2.7.8.8
   L-Serine + CDP-1,2-dianteisoheptadecanoylglycerol => CMP + H+ + Dianteisoheptadecanoylphosphatidylserine  (cytosol)

169. anteisoheptadecanoyl-CDPdiacylglycerol:sn-glycerol-3-phosphate 3-phosphatidyltransferase (rxn10260), EC 2.7.8.5
   Glycerol-3-phosphate + CDP-1,2-dianteisoheptadecanoylglycerol => CMP + Dianteisoheptadecanoylphosphatidylglycerophosphate  (cytosol)

170. anteisoheptadecanoyl-Phosphatidylglycerophosphate phosphohydrolase (rxn10266), EC 3.1.3.27
   H2O + Dianteisoheptadecanoylphosphatidylglycerophosphate => Phosphate + H+ + Dianteisoheptadecanoylphosphatidylglycerol  (cytosol)

171. isotetradecanoyl-glycerol-3-phosphate O-acyltransferase (rxn10207), EC 2.3.1.15
   Glycerol-3-phosphate + fa1coa => CoA + 1-isotetradecanoyl-sn-glycerol 3-phosphate  (cytosol)

172. isotetradecanoyl-1-acylglycerol-3-phosphate O-acyltransferase (rxn10216), EC 2.3.1.51
   fa1coa + 1-isotetradecanoyl-sn-glycerol 3-phosphate => CoA + 1,2-diisotetradecanoyl-sn-glycerol 3-phosphate  (cytosol)

173. isotetradecanoyl-phosphatidate cytidylyltransferase (rxn10222), EC 2.7.7.41
   CTP + 1,2-diisotetradecanoyl-sn-glycerol 3-phosphate <=> PPi + CDP-1,2-diisotetradecanoylglycerol  (cytosol)

174. isotetradecanoyl-CDPdiacylglycerol-serine O-phosphatidyltransferase (rxn10228), EC 2.7.8.8
   L-Serine + CDP-1,2-diisotetradecanoylglycerol => CMP + H+ + Diisotetradecanoylphosphatidylserine  (cytosol)

175. isotetradecanoyl-CDPdiacylglycerol:sn-glycerol-3-phosphate 3-phosphatidyltransferase (rxn10261), EC 2.7.8.5
   Glycerol-3-phosphate + CDP-1,2-diisotetradecanoylglycerol => CMP + Diisotetradecanoylphosphatidylglycerophosphate  (cytosol)

176. isotetradecanoyl-Phosphatidylglycerophosphate phosphohydrolase (rxn10267), EC 3.1.3.27
   H2O + Diisotetradecanoylphosphatidylglycerophosphate => Phosphate + H+ + Diisotetradecanoylphosphatidylglycerol  (cytosol)

177. isopentadecanoyl-glycerol-3-phosphate O-acyltransferase (rxn10208), EC 2.3.1.15
   Glycerol-3-phosphate + fa3coa => CoA + 1-isopentadecanoyl-sn-glycerol 3-phosphate  (cytosol)

178. isopentadecanoyl-1-acylglycerol-3-phosphate O-acyltransferase (rxn10217), EC 2.3.1.51
   fa3coa + 1-isopentadecanoyl-sn-glycerol 3-phosphate => CoA + 1,2-diisopentadecanoyl-sn-glycerol 3-phosphate  (cytosol)

179. isopentadecanoyl-phosphatidate cytidylyltransferase (rxn10223), EC 2.7.7.41
   CTP + 1,2-diisopentadecanoyl-sn-glycerol 3-phosphate <=> PPi + CDP-1,2-diisopentadecanoylglycerol  (cytosol)

180. isopentadecanoyl-CDPdiacylglycerol-serine O-phosphatidyltransferase (rxn10229), EC 2.7.8.8
   L-Serine + CDP-1,2-diisopentadecanoylglycerol => CMP + H+ + Diisopentadecanoylphosphatidylserine  (cytosol)

181. isopentadecanoyl-CDPdiacylglycerol:sn-glycerol-3-phosphate 3-phosphatidyltransferase (rxn10262), EC 2.7.8.5
   Glycerol-3-phosphate + CDP-1,2-diisopentadecanoylglycerol => CMP + Diisopentadecanoylphosphatidylglycerophosphate  (cytosol)

182. isopentadecanoyl-Phosphatidylglycerophosphate phosphohydrolase (rxn10268), EC 3.1.3.27
   H2O + Diisopentadecanoylphosphatidylglycerophosphate => Phosphate + H+ + Diisopentadecanoylphosphatidylglycerol  (cytosol)

183. anteisopentadecanoyl-glycerol-3-phosphate O-acyltransferase (rxn10209), EC 2.3.1.15
   Glycerol-3-phosphate + fa4coa => CoA + 1-anteisopentadecanoyl-sn-glycerol 3-phosphate  (cytosol)

184. anteisopentadecanoyl-1-acylglycerol-3-phosphate O-acyltransferase (rxn10218), EC 2.3.1.51
   fa4coa + 1-anteisopentadecanoyl-sn-glycerol 3-phosphate => CoA + 1,2-dianteisopentadecanoyl-sn-glycerol 3-phosphate  (cytosol)

185. anteisopentadecanoyl-phosphatidate cytidylyltransferase (rxn10224), EC 2.7.7.41
   CTP + 1,2-dianteisopentadecanoyl-sn-glycerol 3-phosphate <=> PPi + CDP-1,2-dianteisopentadecanoylglycerol  (cytosol)

186. anteisopentadecanoyl-CDPdiacylglycerol-serine O-phosphatidyltransferase (rxn10230), EC 2.7.8.8
   L-Serine + CDP-1,2-dianteisopentadecanoylglycerol => CMP + H+ + Dianteisopentadecanoylphosphatidylserine  (cytosol)

187. anteisopentadecanoyl-CDPdiacylglycerol:sn-glycerol-3-phosphate 3-phosphatidyltransferase (rxn10263), EC 2.7.8.5
   Glycerol-3-phosphate + CDP-1,2-dianteisopentadecanoylglycerol => CMP + Dianteisopentadecanoylphosphatidylglycerophosphate  (cytosol)

188. anteisopentadecanoyl-Phosphatidylglycerophosphate phosphohydrolase (rxn10269), EC 3.1.3.27
   H2O + Dianteisopentadecanoylphosphatidylglycerophosphate => Phosphate + H+ + Dianteisopentadecanoylphosphatidylglycerol  (cytosol)

189. isohexadecanoyl-glycerol-3-phosphate O-acyltransferase (rxn10210), EC 2.3.1.15
   Glycerol-3-phosphate + fa6coa => CoA + 1-isohexadecanoyl-sn-glycerol 3-phosphate  (cytosol)

190. isohexadecanoyl-1-acylglycerol-3-phosphate O-acyltransferase (rxn10219), EC 2.3.1.51
   fa6coa + 1-isohexadecanoyl-sn-glycerol 3-phosphate => CoA + 1,2-diisohexadecanoyl-sn-glycerol 3-phosphate  (cytosol)

191. isohexadecanoyl-phosphatidate cytidylyltransferase (rxn10225), EC 2.7.7.41
   CTP + 1,2-diisohexadecanoyl-sn-glycerol 3-phosphate <=> PPi + CDP-1,2-diisohexadecanoylglycerol  (cytosol)

192. isohexadecanoyl-CDPdiacylglycerol-serine O-phosphatidyltransferase (rxn10231), EC 2.7.8.8
   L-Serine + CDP-1,2-diisohexadecanoylglycerol => CMP + H+ + Diisohexadecanoylphosphatidylserine  (cytosol)

193. isohexadecanoyl-CDPdiacylglycerol:sn-glycerol-3-phosphate 3-phosphatidyltransferase (rxn10264), EC 2.7.8.5
   Glycerol-3-phosphate + CDP-1,2-diisohexadecanoylglycerol => CMP + Diisohexadecanoylphosphatidylglycerophosphate  (cytosol)

194. isohexadecanoyl-Phosphatidylglycerophosphate phosphohydrolase (rxn10270), EC 3.1.3.27
   H2O + Diisohexadecanoylphosphatidylglycerophosphate => Phosphate + H+ + Diisohexadecanoylphosphatidylglycerol  (cytosol)

195. myristoyl-1-acylglycerol-3-phosphate O-acyltransferase (rxn10212), EC 2.3.1.51
   Myristoyl-CoA + 1-tetradecanoyl-sn-glycerol 3-phosphate => CoA + 1,2-ditetradecanoyl-sn-glycerol 3-phosphate  (cytosol)

196. Phospholipase A2 (phosphatidate, n-C14:0) (periplasm) (rxn09145), EC 3.1.1.4
   H2O + 1,2-ditetradecanoyl-sn-glycerol 3-phosphate => H+ + Myristic acid + 1-tetradecanoyl-sn-glycerol 3-phosphate  (cytosol)

197. palmitoyl-1-acylglycerol-3-phosphate O-acyltransferase (rxn10211), EC 2.3.1.51
   Palmitoyl-CoA + 1-hexadecanoyl-sn-glycerol 3-phosphate => CoA + 1,2-dihexadecanoyl-sn-glycerol 3-phosphate  (cytosol)

198. Phospholipase A2 (phosphatidate, n-C16:0) (periplasm) (rxn09147), EC 3.1.1.4
   H2O + 1,2-dihexadecanoyl-sn-glycerol 3-phosphate => H+ + Palmitate + 1-hexadecanoyl-sn-glycerol 3-phosphate  (cytosol)

199. Phospholipase A2 (phosphatidate, n-C18:0) (periplasm) (rxn09149), EC 3.1.1.4
   H2O + 1,2-dioctadecanoyl-sn-glycerol 3-phosphate => H+ + ocdca + 1-octadecanoyl-sn-glycerol 3-phosphate  (cytosol)

200. Lysophospholipase L1 (2-acylglycerophosphotidate, n-C18:0) (periplasm) (rxn08801), EC 3.1.1.5
   H2O + 1-octadecanoyl-sn-glycerol 3-phosphate => H+ + Glycerol-3-phosphate + ocdca  (cytosol)

201. Lysophospholipase L2 (2-acylglycerophosphoglycerol, n-C18:0) (rxn08850), EC 3.1.1.5
   H2O + 2-Acyl-sn-glycero-3-phosphoglycerol octadecanoyl => H+ + ocdca + Glycerophosphoglycerol  (cytosol)

202. Phospholipase A2 (phosphatidylglycerol, n-C18:0) (periplasm) (rxn09163), EC 3.1.1.4
   H2O + Phosphatidylglycerol dioctadecanoyl => H+ + ocdca + 1-Acyl-sn-glycero-3-phosphoglycerol octadecanoyl  (cytosol)

203. Lysophospholipase L1 (2-acylglycerophosphoglycerol, n-C18:0) (periplasm) (rxn08815), EC 3.1.1.5
   H2O + 1-Acyl-sn-glycero-3-phosphoglycerol octadecanoyl => H+ + ocdca + Glycerophosphoglycerol  (cytosol)

204. Phosphatidylserine syntase (n-C18:0) (rxn09210), EC 2.7.8.8
   L-Serine + CDP-1,2-dioctadecanoylglycerol => CMP + H+ + phosphatidylserine dioctadecanoyl  (cytosol)

205. Phosphatidylserine decarboxylase (n-C18:0) (rxn09202), EC 4.1.1.65
   2 H+ + phosphatidylserine dioctadecanoyl <=> CO2 + phosphatidylethanolamine dioctadecanoyl  (cytosol)

206. Phospholipase A1 (phosphatidylethanolamine, n-C18:0) (periplasm) (rxn09135), EC 3.1.1.32
   H2O + phosphatidylethanolamine dioctadecanoyl => H+ + ocdca + 2-Acyl-sn-glycero-3-phosphoethanolamine (n-C18:0)  (cytosol)

207. Lysophospholipase L2 (2-acylglycerophosphoethanolamine, n-C18:0) (rxn08843), EC 3.1.1.5
   H2O + 2-Acyl-sn-glycero-3-phosphoethanolamine (n-C18:0) => H+ + Glycerophosphoethanolamine + ocdca  (cytosol)

208. Phospholipase A2 (phosphatidate, n-C16:1) (periplasm) (rxn09148), EC 3.1.1.4
   H2O + 1,2-dihexadec-9-enoyl-sn-glycerol 3-phosphate => H+ + hexadecenoate + 1-hexadec-9-enoyl-sn-glycerol 3-phosphate  (cytosol)

209. Lysophospholipase L1 (2-acylglycerophosphotidate, n-C16:1) (periplasm) (rxn08800), EC 3.1.1.5
   H2O + 1-hexadec-9-enoyl-sn-glycerol 3-phosphate => H+ + Glycerol-3-phosphate + hexadecenoate  (cytosol)

210. Lysophospholipase L1 (2-acylglycerophosphotidate, n-C14:1) (periplasm) (rxn08798), EC 3.1.1.5
   H2O + 1-tetradec-7-enoyl-sn-glycerol 3-phosphate => H+ + Glycerol-3-phosphate + tetradecenoate  (cytosol)

211. CDP-diacylglycerol synthetase (n-C18:1) (rxn08312), EC 2.7.7.41
   CTP + 1,2-dioctadec-11-enoyl-sn-glycerol 3-phosphate <=> PPi + CDP-1,2-dioctadec-11-enoylglycerol  (cytosol)

212. Phosphatidylserine syntase (n-C18:1) (rxn09211), EC 2.7.8.8
   L-Serine + CDP-1,2-dioctadec-11-enoylglycerol => CMP + H+ + phosphatidylserine dioctadec-11-enoyl  (cytosol)

213. Phosphatidylserine decarboxylase (n-C18:1) (rxn09203), EC 4.1.1.65
   2 H+ + phosphatidylserine dioctadec-11-enoyl <=> CO2 + phosphatidylethanolamine dioctadec-11-enoyl  (cytosol)

214. Phospholipase A1 (phosphatidylethanolamine, n-C18:1) (periplasm) (rxn09136), EC 3.1.1.32
   H2O + phosphatidylethanolamine dioctadec-11-enoyl => H+ + octadecenoate + 2-Acyl-sn-glycero-3-phosphoethanolamine octadec-11-enoyl  (cytosol)

215. Lysophospholipase L2 (2-acylglycerophosphoethanolamine, n-C18:1) (rxn08844), EC 3.1.1.5
   H2O + 2-Acyl-sn-glycero-3-phosphoethanolamine octadec-11-enoyl => H+ + Glycerophosphoethanolamine + octadecenoate  (cytosol)

216. Phospholipase A2 (phosphatidylethanolamine, n-C18:1) (periplasm) (rxn09157), EC 3.1.1.4
   H2O + phosphatidylethanolamine dioctadec-11-enoyl => H+ + L-2-Lysophosphatidylethanolamine + octadecenoate  (cytosol)

217. Phospholipase A1 (phosphatidate, n-C18:1) (periplasm) (rxn09129), EC 3.1.1.32
   H2O + 1,2-dioctadec-11-enoyl-sn-glycerol 3-phosphate => H+ + octadecenoate + 2-octadec-11-enoyl-sn-glycerol 3-phosphate  (cytosol)

218. Lysophospholipase L2 (2-acylglycerophosphotidate, n-C18:1) (rxn08823), EC 3.1.1.5
   H2O + 2-octadec-11-enoyl-sn-glycerol 3-phosphate => H+ + Glycerol-3-phosphate + octadecenoate  (cytosol)

219. Phospholipase A2 (phosphatidate, n-C18:1) (periplasm) (rxn09150), EC 3.1.1.4
   H2O + 1,2-dioctadec-11-enoyl-sn-glycerol 3-phosphate => H+ + octadecenoate + 1-octadec-11-enoyl-sn-glycerol 3-phosphate  (cytosol)

220. CDP-diacylglycerol synthetase (n-C14:1) (rxn08308), EC 2.7.7.41
   CTP + 1,2-ditetradec-7-enoyl-sn-glycerol 3-phosphate <=> PPi + CDP-1,2-ditetradec-7-enoylglycerol  (cytosol)

221. Phosphatidylserine syntase (n-C14:1) (rxn09207), EC 2.7.8.8
   L-Serine + CDP-1,2-ditetradec-7-enoylglycerol => CMP + H+ + phosphatidylserine ditetradec-7-enoyl  (cytosol)

222. Phosphatidylserine decarboxylase (n-C14:1) (rxn09199), EC 4.1.1.65
   2 H+ + phosphatidylserine ditetradec-7-enoyl <=> CO2 + phosphatidylethanolamine ditetradec-7-enoyl  (cytosol)

223. Phospholipase A1 (phosphatidylethanolamine, n-C14:1) (periplasm) (rxn09132), EC 3.1.1.32
   H2O + phosphatidylethanolamine ditetradec-7-enoyl => H+ + tetradecenoate + 2-Acyl-sn-glycero-3-phosphoethanolamine tetradec-7-enoyl  (cytosol)

224. Lysophospholipase L2 (2-acylglycerophosphoethanolamine, n-C14:1) (rxn08840), EC 3.1.1.5
   H2O + 2-Acyl-sn-glycero-3-phosphoethanolamine tetradec-7-enoyl => H+ + Glycerophosphoethanolamine + tetradecenoate  (cytosol)

225. Phospholipase A2 (phosphatidylethanolamine, n-C14:1) (periplasm) (rxn09153), EC 3.1.1.4
   H2O + phosphatidylethanolamine ditetradec-7-enoyl => H+ + tetradecenoate + 1-Acyl-sn-glycero-3-phosphoethanolamine tetradec-7-enoyl  (cytosol)

226. Lysophospholipase L1 (2-acylglycerophosphoethanolamine, n-C14:1) (periplasm) (rxn08805), EC 3.1.1.5
   H2O + 1-Acyl-sn-glycero-3-phosphoethanolamine tetradec-7-enoyl => H+ + Glycerophosphoethanolamine + tetradecenoate  (cytosol)

227. Phospholipase A1 (phosphatidate, n-C14:1) (periplasm) (rxn09125), EC 3.1.1.32
   H2O + 1,2-ditetradec-7-enoyl-sn-glycerol 3-phosphate => H+ + tetradecenoate + 2-tetradec-7-enoyl-sn-glycerol 3-phosphate  (cytosol)

228. Lysophospholipase L2 (2-acylglycerophosphotidate, n-C14:1) (rxn08819), EC 3.1.1.5
   H2O + 2-tetradec-7-enoyl-sn-glycerol 3-phosphate => H+ + Glycerol-3-phosphate + tetradecenoate  (cytosol)

229. Phospholipase A2 (phosphatidate, n-C14:1) (periplasm) (rxn09146), EC 3.1.1.4
   H2O + 1,2-ditetradec-7-enoyl-sn-glycerol 3-phosphate => H+ + tetradecenoate + 1-tetradec-7-enoyl-sn-glycerol 3-phosphate  (cytosol)

230. 1-tetradecanoyl-sn-glycerol 3-phosphate O-acyltransferase (n-C12:0) (rxn08083), EC 2.3.1.51
   Dodecanoyl-ACP + 1-dodecanoyl-sn-glycerol 3-phosphate => ACP + 1,2-didodecanoyl-sn-glycerol 3-phosphate  (cytosol)

231. Phospholipase A1 (phosphatidate, n-C12:0) (periplasm) (rxn09123), EC 3.1.1.32
   H2O + 1,2-didodecanoyl-sn-glycerol 3-phosphate => H+ + ddca + 2-dodecanoyl-sn-glycerol 3-phosphate  (cytosol)

232. Lysophospholipase L2 (2-acylglycerophosphotidate, n-C12:0) (rxn08817), EC 3.1.1.5
   H2O + 2-dodecanoyl-sn-glycerol 3-phosphate => H+ + Glycerol-3-phosphate + ddca  (cytosol)

233. Phospholipase A2 (phosphatidate, n-C12:0) (periplasm) (rxn09144), EC 3.1.1.4
   H2O + 1,2-didodecanoyl-sn-glycerol 3-phosphate => H+ + ddca + 1-dodecanoyl-sn-glycerol 3-phosphate  (cytosol)

234. Lysophospholipase L1 (2-acylglycerophosphotidate, n-C12:0) (periplasm) (rxn08796), EC 3.1.1.5
   H2O + 1-dodecanoyl-sn-glycerol 3-phosphate => H+ + Glycerol-3-phosphate + ddca  (cytosol)

235. Phospholipase A2 (phosphatidylglycerol, n-C12:0) (periplasm) (rxn09158), EC 3.1.1.4
   H2O + Phosphatidylglycerol didodecanoyl => H+ + ddca + 1-Acyl-sn-glycero-3-phosphoglycerol dodecanoyl  (cytosol)

236. Lysophospholipase L1 (2-acylglycerophosphoglycerol, n-C12:0) (periplasm) (rxn08810), EC 3.1.1.5
   H2O + 1-Acyl-sn-glycero-3-phosphoglycerol dodecanoyl => H+ + ddca + Glycerophosphoglycerol  (cytosol)

237. Phosphatidylserine syntase (n-C12:0) (rxn09205), EC 2.7.8.8
   L-Serine + CDP-1,2-didodecanoylglycerol => CMP + H+ + phosphatidylserine didodecanoyl  (cytosol)

238. Phosphatidylserine decarboxylase (n-C12:0) (rxn09197), EC 4.1.1.65
   2 H+ + phosphatidylserine didodecanoyl <=> CO2 + phosphatidylethanolamine didodecanoyl  (cytosol)

239. Phospholipase A1 (phosphatidylethanolamine, n-C12:0) (periplasm) (rxn09130), EC 3.1.1.32
   H2O + phosphatidylethanolamine didodecanoyl => H+ + ddca + 2-Acyl-sn-glycero-3-phosphoethanolamine dodecanoyl  (cytosol)

240. Lysophospholipase L2 (2-acylglycerophosphoethanolamine, n-C12:0) (rxn08838), EC 3.1.1.5
   H2O + 2-Acyl-sn-glycero-3-phosphoethanolamine dodecanoyl => H+ + Glycerophosphoethanolamine + ddca  (cytosol)

241. Phospholipase A2 (phosphatidylethanolamine, n-C12:0) (periplasm) (rxn09151), EC 3.1.1.4
   H2O + phosphatidylethanolamine didodecanoyl => H+ + ddca + 1-Acyl-sn-glycero-3-phosphoethanolamine dodecanoyl  (cytosol)

242. Lysophospholipase L1 (2-acylglycerophosphoethanolamine, n-C12:0) (periplasm) (rxn08803), EC 3.1.1.5
   H2O + 1-Acyl-sn-glycero-3-phosphoethanolamine dodecanoyl => H+ + Glycerophosphoethanolamine + ddca  (cytosol)

243. ribonucleoside-triphosphate reductase (CTP) (flavodoxin) (rxn09237)
   CTP + flavodoxin (reduced) <=> H2O + dCTP + flavodoxin (oxidized)  (cytosol)

244. flavodoxin reductase (NADPH) (rxn08519), EC 1.18.1.2
   NADPH + H+ + flavodoxin (oxidized) <=> NADP + flavodoxin (reduced)  (cytosol)

245. ribonucleoside-triphosphate reductase (ATP) (flavodoxin) (rxn09235)
   ATP + flavodoxin (reduced) <=> H2O + dATP + flavodoxin (oxidized)  (cytosol)

246. rxn90003, EC 2.7.2.3
   H+ + dATP + 3-Phosphoglycerate <=> dADP + 1,3-Bisphospho-D-glycerate  (cytosol)

247. 3-Phospho-D-glyceroyl phosphate phosphohydrolase (rxn01103), EC 3.6.1.7
   H2O + 1,3-Bisphospho-D-glycerate => Phosphate + 2 H+ + 3-Phosphoglycerate  (cytosol)

248. rxn90002, EC 2.7.2.3
   H+ + 3-Phosphoglycerate + dGTP <=> 1,3-Bisphospho-D-glycerate + dGDP  (cytosol)

249. mevalonate kinase (ctp) (rxn09616), EC 2.7.1.36
   CTP + Mevalonic acid => CDP + 5-phosphomevalonate  (cytosol)

250. phosphopantothenate-cysteine ligase (rxn10003), EC 6.3.2.5
   CTP + L-Cysteine + 4-phosphopantothenate => Phosphate + H+ + CDP + (R)-4'-Phosphopantothenoyl-L-cysteine  (cytosol)

251. (S)-2-Aceto-2-hydroxybutanoate pyruvate-lyase (carboxylating) (rxn03194), EC 2.2.1.6
   2-Oxobutyrate + 2-Hydroxyethyl-ThPP => TPP + 2-Aceto-2-hydroxybutanoate  (cytosol)

252. D-xylulose-5-phosphate:thiamin diphosphate (rxn04676), EC 2.2.1.1, 2.2.1.3
   TPP + D-Xylulose5-phosphate <=> Glyceraldehyde3-phosphate + 2-(1,2-Dihydroxyethyl)-TPP  (cytosol)

253. D-Sedoheptulose-7-phosphate:thiamin diphosphate (rxn04678), EC 2.2.1.1
   TPP + Sedoheptulose7-phosphate <=> ribose-5-phosphate + 2-(1,2-Dihydroxyethyl)-TPP  (cytosol)

254. thiamin diphosphatase, extracellular (rxn09632), EC 3.1.3.2
   2 H2O + TPP => 2 Phosphate + 2 H+ + Thiamin  (cytosol)

255. Acetamide amidohydrolase (rxn00231), EC 3.5.1.4
   H2O + Acetamide => NH3 + Acetate  (cytosol)

256. Acetyl-CoA:glycine C-acetyltransferase (rxn00273), EC 2.3.1.29
   CoA + 2-Amino-acetoacetate => Acetyl-CoA + Glycine  (cytosol)

257. Glycodeoxycholate amidohydrolase (rxn03094), EC 3.5.1.24
   H2O + Glycodeoxycholate <=> Glycine + Deoxycholate  (cytosol)

258. aminopeptidase (pro-gly) (rxn08133), EC 3.4.11.2
   H2O + L-Prolinylglycine <=> Glycine + L-Proline  (cytosol)

259. thiazole phosphate synthesis (xylulose 5-phosphate), yeast-specific (rxn09631)
   Glycine + H+ + L-Cysteine + D-Xylulose5-phosphate + O-Acetyl-L-homoserine => 3 H2O + CO2 + NH3 + Pyruvate + Acetate + GABA + 4-Methyl-5--2-phosphoethyl-thiazole  (cytosol)

260. acetyl-phosphate ammonia:thioredoxin disulfide (rxn11676), EC 1.21.4.2
   Phosphate + Glycine + 2 H+ + trdrd => H2O + NH3 + Acetylphosphate + trdox  (cytosol)

261. L-methionine:thioredoxin-disulfide S-oxidoreductase [L-methionine (rxn07439), EC 1.8.4.14
   H2O + L-Methionine + trdox <=> trdrd + L-Methionine (R)-S-oxide  (cytosol)

262. cysteine synthase (Thiosulfate) (rxn05733), EC 4.2.99.8, 2.5.1.47, 2.5.1.49
   H2S2O3 + O-Acetyl-L-serine + trdrd => Acetate + Sulfite + L-Cysteine + trdox  (cytosol)

263. 2'-Deoxyribonucleoside diphosphate:oxidized-thioredoxin (rxn06641), EC 1.17.4.1
   trdrd + Ribonucleoside diphosphate => H2O + 2'-Deoxyribonucleoside diphosphate + trdox  (cytosol)

264. 2'-Deoxyribonucleoside triphosphate:oxydized-thioredoxin (rxn06648), EC 1.17.4.2
   Ribonucleoside triphosphate + trdrd => H2O + 2'-Deoxyribonucleoside triphosphate + trdox  (cytosol)

265. acetyl-phosphate trimethylamine:thioredoxin disulfide (rxn11678), EC 1.21.4.4
   Phosphate + 2 H+ + BET + trdrd => H2O + Acetylphosphate + (CH3)3N + trdox  (cytosol)

266. Taurodeoxycholate amidohydrolase (rxn03095), EC 3.5.1.24
   H2O + Taurodeoxycholate <=> Taurine + Deoxycholate  (cytosol)

267. D-Mannose-6-phosphate ketol-isomerase (rxn00559), EC 5.3.1.8
   D-mannose-6-phosphate <=> D-fructose-6-phosphate  (cytosol)

268. Pyrophosphate:D-fructose-6-phosphate 1-phosphotransferase (rxn00551), EC 2.7.1.90
   PPi + D-fructose-6-phosphate => Phosphate + H+ + D-fructose-1,6-bisphosphate  (cytosol)

269. D-Glucose-6-phosphate ketol-isomerase (rxn00558), EC 5.3.1.9
   D-glucose-6-phosphate <=> D-fructose-6-phosphate  (cytosol)

270. trans-1,2-dihydrobenzene-1,2-diol:NADP+ oxidoreductase (rxn00585), EC 1.3.1.20
   NADP + trans-1,2-Dihydrobenzene-1,2-diol => NADPH + H+ + Catechol  (cytosol)

271. 6-Phospho-beta-D-glucosyl-(1,4)-D-gluxose glucohydrolase (rxn00608), EC 3.2.1.86
   H2O + cellobiose 6-phoshate => D-Glucose + D-glucose-6-phosphate  (cytosol)

272. xylose isomerase (rxn00223), EC 5.3.1.5
   D-Glucose <=> D-Fructose  (cytosol)

273. ATP:D-fructose 6-phosphotransferase (rxn00547), EC 2.7.1.1, 2.7.1.4
   ATP + D-Fructose => ADP + D-fructose-6-phosphate  (cytosol)

274. Amylomaltase (maltohexaose) (rxn08129), EC 2.4.1.25
   Maltose + Maltohexaose <=> D-Glucose + Maltoheptaose  (cytosol)

275. Glucokinase (rxn09502), EC 2.7.1.2
   ATP + D-Glucose => ADP + beta-D-Glucose 6-phosphate  (cytosol)

276. beta-glucosidase (methyl-alpha-D-glucoside) (rxn09978), EC 3.2.1.21
   H2O + alpha-Methyl-D-glucoside <=> D-Glucose + Methanol  (cytosol)

277. beta-glucosidase (rxn09979), EC 3.2.1.21
   H2O + beta-Methylglucoside <=> D-Glucose + Methanol  (cytosol)

278. Protein-L-glutamate-O4-methyl-ester acylhydrolase (rxn06196), EC 3.1.1.61
   H2O + Protein glutamate methyl ester <=> H+ + Methanol + Protein glutamate  (cytosol)

279. S-Adenosyl-L-methionine:protein-L-glutamate O-methyltransferase (rxn06195), EC 2.1.1.80
   S-Adenosyl-L-methionine + Protein glutamate => S-Adenosyl-homocysteine + Protein glutamate methyl ester  (cytosol)

280. uroporphyrinogen methyltransferase (rxn09557), EC 2.1.1.107
   2 S-Adenosyl-L-methionine + UroporphyrinogenIII <=> 2 S-Adenosyl-homocysteine + 4 H+ + Sirohydrochlorin  (cytosol)

281. sirohydrochlorin ferrochelatase (rxn12221)
   Fe2+ + Sirohydrochlorin <=> 2 H+ + Siroheme  (cytosol)

282. Glycerophosphodiester glycerophosphohydrolase (rxn00622), EC 3.1.4.46
   H2O + Glycerophosphodiester => Alcohol + Glycerol-3-phosphate  (cytosol)

283. thiol-containing-reductant:hydroperoxide oxidoreductase (rxn12013), EC 1.11.1.15
   H2O + Alcohol + R-S-S-R => 2 RSH + ROOH  (cytosol)

284. thiol-containing-reductant:hydroperoxide oxidoreductase (rxn07199), EC 1.11.1.15
   2 RSH + ROOH <=> H2O + ROH + R-S-S-R  (cytosol)

285. Glycerone phosphate phosphohydrolase (alkaline optimum) (rxn00743), EC 3.1.3.1
   H2O + Glycerone-phosphate => Phosphate + H+ + Glycerone  (cytosol)

286. Dethiobiotin:sulfur sulfurtransferase (rxn00796), EC 2.8.1.6
   2 S + Dethiobiotin => BIOT + H2S  (cytosol)

287. Biotin:apo-[acetyl-CoA:carbondioxide ligase (ADP-forming)] ligase (rxn06726), EC 6.3.4.15
   ATP + H+ + BIOT + Apo-[acetyl-CoA carboxylase] => PPi + AMP + Holo-[acetyl-CoA carboxylase]  (cytosol)

288. protein N6-(octanoyl)lysine:sulfur sulfurtransferase (rxn07581), EC 2.8.1.8
   2 S-Adenosyl-L-methionine + 2 H2S + Protein N6-(octanoyl)lysine => 2 L-Methionine + 2 5'-Deoxyadenosine + Protein N6-(lipoyl)lysine  (cytosol)

289. Formate acetyltransferase-glycine (rxn06768), EC 1.97.1.4
   S-Adenosyl-L-methionine + Dihydroflavodoxin + [Formate C-acetyltransferase]-glycine <=> L-Methionine + 5'-Deoxyadenosine + Flavodoxin semiquinone + [Formate C-acetyltransferase]-glycin-2-yl radical  (cytosol)

290. sn-Glycero-3-phospho-1-inositol glycerophosphohydrolase (rxn00889), EC 3.1.4.44, 3.1.4.46
   H2O + sn-glycero-3-Phospho-1-inositol => Glycerol-3-phosphate + L-Inositol  (cytosol)

291. Phenol sulfate sulfohydrolase (rxn00925), EC 3.1.6.1
   H2O + Arylsulfate => Sulfate + H+ + Phenol  (cytosol)

292. S-(5-deoxy-D-ribos-5-yl)-L-homocysteine homocysteine-lyase (rxn00955), EC 4.4.1.21
   H2O + S-Ribosylhomocysteine => D-Ribose + Homocysteine  (cytosol)

293. citrate hydro-lyase (rxn00973), EC 4.2.1.3
   Citrate <=> Isocitrate  (cytosol)

294. Lactose 6-phosphate galactohydrolase (rxn01228), EC 3.2.1.23
   H2O + Lactose-6-phosphate => Phosphate + H+ + LACT  (cytosol)

295. Lactose galactohydrolase (rxn00816), EC 3.2.1.108, 3.2.1.23
   H2O + LACT => D-Glucose + Galactose  (cytosol)

296. aldose-1-epimerase (rxn08582), EC 5.1.3.3
   beta D-Galactose <=> Galactose  (cytosol)

297. N-Acyl-O-acetylneuraminate O-acetylesterase (rxn01321), EC 3.1.1.53
   H2O + N-Acetyl-O-acetylneuraminate => Acetate + H+ + Neu5Ac  (cytosol)

298. 3-Hydroxy-2-methylpropanoate:NAD+ oxidoreductase (rxn01480), EC 1.1.1.31, 1.1.1.35
   NADH + H+ + 3-Oxo-2-methylpropanoate => NAD + 3-Hydroxyisobutyrate  (cytosol)

299. Pyrimidine-5'-nucleotide phosphoribo(deoxyribo)hydrolase (rxn01562), EC 3.2.2.10
   H2O + Pyrimidine 5'-nucleotide => 3 H+ + ribose-5-phosphate + Pyrimidine  (cytosol)

300. Purine nucleoside:orthophosphate ribosyltransferase (rxn01684), EC 2.4.2.1
   Phosphate + H+ + Nebularine <=> Purine + Ribose 1-phosphate  (cytosol)

301. Shikimate:NADP+ 5-oxidoreductase (rxn01741), EC 1.1.1.25
   NADPH + H+ + 5-Dehydroshikimate => NADP + Shikimate  (cytosol)

302. D-O-Phosphoserine phosphohydrolase (rxn02046), EC 3.1.3.3
   H2O + D-O-Phosphoserine => Phosphate + H+ + D-Serine  (cytosol)

303. 2-Propyn-1-al:NAD+ oxidoreductase (rxn02106), EC 1.2.1.3
   H2O + NAD + 2-Propyn-1-al => NADH + 2 H+ + Propynoate  (cytosol)

304. dTDPglucose 4-epimerase (rxn02138), EC 5.1.3.2
   dTDPglucose <=> dTDP-galactose  (cytosol)

305. 2-Acetolactate methylmutase (rxn02187), EC 5.4.99.3, 1.1.1.86
   2-Oxo-3-hydroxyisovalerate => ALCTT  (cytosol)

306. 3'-Ribonucleotide phosphohydrolase (rxn02195), EC 3.1.3.6
   H2O + 3'-Ribonucleotide => Phosphate + H+ + Ribonucleoside  (cytosol)

307. Nucleoside-2',3'-cyclic-phosphate 3'-nucleotidohydrolase (rxn02454), EC 3.1.4.16
   H2O + 2',3'-Cyclic nucleotide => Nucleoside 3'-phosphate  (cytosol)

308. Galactosylglycerol galactohydrolase (rxn02581), EC 3.2.1.23
   H2O + Galactosylglycerol => Glycerol + Galactose  (cytosol)

309. Digalactosylceramide galactohydrolase (rxn02822), EC 3.2.1.22
   H2O + Digalactosylceramide => Galactose + Cerebroside  (cytosol)

310. L-Glutaminyl-peptide gamma-gluramyltransferase (cyclizing) (rxn02849), EC 2.3.2.5
   H+ + L-Glutaminyl-peptide => NH3 + 5-Oxoprolyl-peptide  (cytosol)

311. N-Acetylmuramoyl-Ala amidohydrolase (rxn02875), EC 3.5.1.28
   H2O + N-Acetylmuramoyl-Ala <=> L-Alanine + N-Acetyl-D-muramoate  (cytosol)

312. N-Acetylmuramoyl-Ala amidohydrolase (rxn14346), EC 3.5.1.28
   H2O + N-Acetylmuramoyl-Ala <=> L-Alanine + N-Acetylmuramate  (cytosol)

313. O-Succinylbenzoyl-CoA 1,4-dihydroxy-2-naphthoate-lyase (rxn02898), EC 4.1.3.36
   Succinylbenzoyl-CoA => CoA + 1-4-Dihydroxy-2-naphthoate  (cytosol)

314. Trihexosylceramide N-acetylhexosaminohydrolase (rxn02922), EC 3.2.1.52
   H2O + Globoside => N-Acetyl-D-chondrosamine + Trihexosylceramide  (cytosol)

315. ATP:L-methione S-adenosyltransferase (rxn03264), EC 2.5.1.6
   H2O + ATP + Selenomethionine <=> Phosphate + PPi + Se-Adenosylselenomethionine  (cytosol)

316. dTDP-6-deoxy-L-mannose:NADP+ 4-oxidoreductase (rxn03269), EC 1.1.1.133
   NADPH + H+ + GDP-4-oxo-L-rhamnose => NADP + GDP-L-rhamnose  (cytosol)

317. rxn03282, EC 1.1.1.1
   NAD + 5beta-Cholestane-3alpha,7alpha,26-triol <=> NADH + H+ + 3alpha,7alpha-Dihydroxy-5beta-cholestan-26-al  (cytosol)

318. 3alpha,7alpha-Dihydroxy-5beta-cholestan-26-al:NAD+ oxidoreductase (rxn03106), EC 1.2.1.3
   H2O + NAD + 3alpha,7alpha-Dihydroxy-5beta-cholestan-26-al => NADH + 2 H+ + 3alpha,7alpha-Dihydroxy-5beta-cholestanate  (cytosol)

319. Se-Adenosylselenohomocysteine hydrolase (rxn03378), EC 3.3.1.1
   H2O + Se-Adenosylselenohomocysteine <=> Adenosine + Selenohomocysteine  (cytosol)

320. Undecaprenyl-diphospho-N-acetylmuramoyl-(N-acetylglucosamine)- (rxn03409), EC 6.3.1.2
   ATP + NH3 + Undecaprenyl-diphospho-N-acetylmuramoyl--N-acetylglucosamine-L-ala-D-glu-meso-2-6-diaminopimeloyl-D-ala-D-ala => ADP + Phosphate + H+ + Undecaprenyl-diphospho-N-acetylmuramoyl-(N-acetylglucosamine)-L-alanyl-D-glutaminyl-meso-2,6-diaminopimeloyl-D-alanyl-D-alanine  (cytosol)

321. Gal-beta1->3GalNAc-beta1->4Gal-beta1->4Glc-beta1->1'Cer (rxn03462), EC 3.2.1.23
   H2O + GA1 => Galactose + GA2  (cytosol)

322. beta-D-Galactosyl-1,4-beta-D-glucosylceramide (rxn02495), EC 3.2.1.52
   H2O + GA2 => N-Acetyl-D-chondrosamine + LacCer  (cytosol)

323. Acylneuraminyl hydrolase (rxn03465), EC 3.2.1.18
   H2O + GQ1 => Neu5Ac + GT1b  (cytosol)

324. rxn03467, EC 3.2.1.18
   H2O + GT1b => Neu5Ac + GD1b  (cytosol)

325. rxn03548, EC 1.1.1.1
   trans-3-Chloro-2-propene-1-ol => 2 H+ + 3-Chloroallyl aldehyde  (cytosol)

326. ADPglucose:sn-glycerol-3-phosphate 2-beta-D-glucosyltransferase (rxn03553), EC 1.2.1.3
   H2O + 3-Chloroallyl aldehyde => 3 H+ + cis-3-Chloroacrylic acid  (cytosol)

327. rxn03549, EC 1.1.1.1
   cis-3-Chloro-2-propene-1-ol => 2 H+ + 3-Chloroallyl aldehyde  (cytosol)

328. trans-hexaprenyltranstransferase (rxn03891), EC 2.5.1.30
   Isopentenyldiphosphate + all-trans-Hexaprenyl diphosphate => PPi + all-trans-Heptaprenyl diphosphate  (cytosol)

329. rxn12008, EC 2.5.1.-
   Isopentenyldiphosphate + all-trans-Heptaprenyl diphosphate => PPi + Farnesylfarnesylgeraniol  (cytosol)

330. (E)-octaprenyl-diphosphate:isopentenyl-diphosphate (rxn05028), EC 2.5.1.11
   Isopentenyldiphosphate + Farnesylfarnesylgeraniol => PPi + Solanesyl diphosphate  (cytosol)

331. (E)-nonaprenyl-diphosphate:isopentenyl-diphosphatenonaprenyltranstransferase (rxn14012), EC 2.5.1.-
   Isopentenyldiphosphate + Solanesyl diphosphate => PPi + all trans Decaprenyl diphosphate  (cytosol)

332. di-trans,poly-cis-decaprenyl-diphosphate:isopentenyl-diphosphate (rxn05030), EC 2.5.1.31
   Isopentenyldiphosphate + all trans Decaprenyl diphosphate => PPi + Bactoprenyl diphosphate  (cytosol)

333. murein polymerizing transglycosylase 2 (three linked units) (rxn08958)
   Undecaprenyl-diphospho-N-acetylmuramoyl--N-acetylglucosamine-L-ala-D-glu-meso-2-6-diaminopimeloyl-D-ala-D-ala + two linked disacharide pentapeptide murein units (uncrosslinked, middle of chain) <=> Bactoprenyl diphosphate + three linked disacharide pentapeptide murein units (uncrosslinked, middle of chain)  (cytosol)

334. murein crosslinking transpeptidase 1A:(A2pm->D-ala) (periplasm) (rxn08889)
   three linked disacharide pentapeptide murein units (uncrosslinked, middle of chain) <=> 2 D-Alanine + three disacharide linked murein units (pentapeptide crosslinked tetrapeptide (A2pm->D-ala) tetrapeptide corsslinked tetrapeptide (A2pm->D-ala)) (middle of chain)  (cytosol)

335. murein D,D-carboxypeptidase (murein5px4p) (periplasm) (rxn08890), EC 3.4.16.4
   H2O + two disacharide linked murein units, pentapeptide crosslinked tetrapeptide (A2pm->D-ala) (middle of chain) <=> D-Alanine + two disacharide linked murein units, tetrapeptide corsslinked tetrapeptide (A2pm->D-ala) (middle of chain)  (cytosol)

336. murein D,D-carboxypeptidase (murein5px4px4p) (periplasm) (rxn08891), EC 3.4.16.4
   H2O + three disacharide linked murein units (pentapeptide crosslinked tetrapeptide (A2pm->D-ala) tetrapeptide corsslinked tetrapeptide (A2pm->D-ala)) (middle of chain) <=> D-Alanine + three disacharide linked murein units (tetrapeptide crosslinked tetrapeptide (A2pm->D-ala) & tetrapeptide corsslinked tetrapeptide (A2pm->D-ala)) (middle of chain)  (cytosol)

337. murein D,D-carboxypeptidase (murein5p5p) (periplasm) (rxn08892), EC 3.4.16.4
   H2O + two linked disacharide pentapeptide murein units (uncrosslinked, middle of chain) <=> D-Alanine + two linked disacharide pentapeptide and tetrapeptide murein units (uncrosslinked, middle of chain)  (cytosol)

338. murein D,D-carboxypeptidase (murein5p4p) (periplasm) (rxn08893), EC 3.4.16.4
   H2O + two linked disacharide pentapeptide and tetrapeptide murein units (uncrosslinked, middle of chain) <=> D-Alanine + two linked disacharide tetrapeptide murein units (uncrosslinked, middle of chain)  (cytosol)

339. murein D,D-carboxypeptidase (murein5p3p) (periplasm) (rxn08894), EC 3.4.16.4
   H2O + two linked disacharide pentapeptide and tripeptide murein units (uncrosslinked, middle of chain) <=> D-Alanine + two linked disacharide tetrapeptide and tripeptide murein units (uncrosslinked, middle of chain)  (cytosol)

340. murein L,D-carboxypeptidase (murein4p3p) (periplasm) (rxn08929), EC 3.4.17.13
   H2O + two linked disacharide tetrapeptide and tripeptide murein units (uncrosslinked, middle of chain) <=> D-Alanine + two linked disacharide tripeptide murein units (uncrosslinked, middle of chain)  (cytosol)

341. murein D,D-endopeptidase (murein5px4p) (periplasm) (rxn08897)
   H2O + two disacharide linked murein units, pentapeptide crosslinked tetrapeptide (A2pm->D-ala) (middle of chain) <=> two linked disacharide pentapeptide and tetrapeptide murein units (uncrosslinked, middle of chain)  (cytosol)

342. L-serine:NADP+ 3-oxidoreductase (rxn04137), EC 1.1.1.276
   NADPH + H+ + 2-Aminomalonate semialdehyde => NADP + L-Serine  (cytosol)

343. Phosphatidylserine syntase (Ecoli) (rxn10111), EC 2.7.8.8
   L-Serine + CDP-diacylglycerol => CMP + phosphatidylserine (Ecoli)  (cytosol)

344. Phosphatidylserine decarboxylase (Ecoli) (rxn10110), EC 4.1.1.65
   H+ + phosphatidylserine (Ecoli) => CO2 + Phosphatidylethanolamine (Ecoli)  (cytosol)